Glycolysis/gluconeogenesis in Staphylococcus aureus M1095
Subsystem of AGORA2 Staphylococcus aureus M1095, a genome-scale metabolic model of Staphylococcus aureus M1095, version 2.01. It holds 33 reactions and 33 genes.

1. 6-phospho-beta-glucosidase, EC 3.2.1.86
   H2O + Salicin 6-phosphate → 2-(Hydroxymethyl)phenol + D-Glucose 6-phosphate  (cytosol)
   Genes: U5Q_RS05200

2. alpha-D-Glucose 6-phosphate ketol-isomerase, EC 5.3.1.9
   D-Glucose 6-phosphate ⇌ beta-D-glucose 6-phosphate  (cytosol)
   Genes: U5Q_RS08725

3. beta-D-Glucose 6-phosphate ketol-isomerase, EC 5.3.1.9
   beta-D-glucose 6-phosphate ⇌ D-Fructose 6-phosphate  (cytosol)
   Genes: U5Q_RS08725

4. Phosphofructokinase, EC 2.7.1.11
   ATP + D-Fructose 6-phosphate → ADP + D-Fructose 1,6-bisphosphate + H+  (cytosol)
   Genes: 1158468.3.1688_22.peg

5. Fructose-Bisphosphate Aldolase, EC 4.1.2.13
   D-Fructose 1,6-bisphosphate ⇌ Dihydroxyacetone phosphate + Glyceraldehyde 3-phosphate  (cytosol)
   Genes: 1158468.3.2098_5.peg or 1158468.3.2570_4.peg

6. Triose-Phosphate Isomerase, EC 5.3.1.1
   Dihydroxyacetone phosphate ⇌ Glyceraldehyde 3-phosphate  (cytosol)
   Genes: 1158468.3.660_45.peg

7. Glyceraldehyde-3-Phosphate Dehydrogenase, EC 1.2.1.12, 1.2.1.59
   Glyceraldehyde 3-phosphate + NAD+ + phosphate ⇌ 3-Phospho-D-glyceroyl phosphate + H+ + NADH  (cytosol)

8. Acylphosphatase, EC 3.6.1.7
   3-Phospho-D-glyceroyl phosphate + H2O → 3-Phospho-D-glycerate + H+ + phosphate  (cytosol)
   Genes: U5Q_RS11215

9. Phosphoglycerate Kinase, EC 2.7.2.3
   3-Phospho-D-glycerate + ATP ⇌ 3-Phospho-D-glyceroyl phosphate + ADP  (cytosol)
   Genes: 1158468.3.659_30.peg

10. D-Glyceraldehyde-3-phosphate:NADP+ oxidoreductase(phosphorylating), EC 1.2.1.13, 1.2.1.59
   Glyceraldehyde 3-phosphate + NADP+ + phosphate ⇌ 3-Phospho-D-glyceroyl phosphate + H+ + NADPH  (cytosol)
   Genes: 1158468.3.1677_15.peg or 1158468.3.1912_12.peg

11. Phosphoglycerate Mutase, EC 5.4.2.1, 5.4.2.11, 5.4.2.12
   D-Glycerate 2-phosphate ⇌ 3-Phospho-D-glycerate  (cytosol)
   Genes: 1158468.3.2384_33.peg or 1158468.3.661_34.peg

12. Fructose-Bisphosphatase, EC 3.1.3.11
   D-Fructose 1,6-bisphosphate + H2O → D-Fructose 6-phosphate + phosphate  (cytosol)
   Genes: 1158468.3.2479_9.peg

13. Glucose-6-Phosphate Isomerase, EC 5.3.1.9
   D-Glucose 6-phosphate ⇌ D-Fructose 6-phosphate  (cytosol)
   Genes: 1158468.3.822_27.peg

14. Phosphoglucomutase, EC 5.4.2.2, 5.4.2.5, 5.4.2.8
   D-Glucose 1-phosphate ⇌ D-Glucose 6-phosphate  (cytosol)

15. Salicin 6 phosphate glucohydrolase, EC 3.2.1.86
   H2O + Salicin 6-phosphate → 2-(Hydroxymethyl)phenol + beta-D-glucose 6-phosphate  (cytosol)
   Genes: U5Q_RS05200

16. Arbutin 6-phosphate glucohydrolase, EC 3.2.1.86
   Arbutin 6-phosphate + H2O → D-Glucose 6-phosphate + Hydroquinone  (cytosol)
   Genes: U5Q_RS05200

17. Arbutin 6-phosphate glucohydrolase, EC 3.2.1.86
   Arbutin 6-phosphate + H2O → beta-D-glucose 6-phosphate + Hydroquinone  (cytosol)
   Genes: U5Q_RS05200

18. alcohol dehydrogenase (ethanol), EC 1.1.1.1, 1.1.1.71
   Ethanol + NAD+ ⇌ Acetaldehyde + H+ + NADH  (cytosol)
   Genes: U5Q_RS04620 or U5Q_RS07080

19. Aldehyde Dehydrogenase (Acetaldehyde, NAD), EC 1.2.1.3, 1.2.1.5
   Acetaldehyde + H2O + NAD+ → Acetate + 2 H+ + NADH  (cytosol)
   Genes: U5Q_RS14250 or U5Q_RS15145

20. Acetyl Coenzyme A Synthetase, EC 6.2.1.1
   Acetate + ATP + CoA → Acetyl-CoA + AMP + Diphosphate  (cytosol)
   Genes: U5Q_RS13145

21. pyruvate dehydrogenase (dihydrolipoamide) reversible, EC 2.3.1.12
   S-Acetyldihydrolipoamide + CoA ⇌ Acetyl-CoA + dihydrolipoamide  (cytosol)
   Genes: U5Q_RS09370

22. pyruvate dehydrogenase (dihydrolipoamide dehydrogenase), EC 1.8.1.4
   dihydrolipoamide + NAD+ → H+ + lipoamide + NADH  (cytosol)
   Genes: U5Q_RS12080 or U5Q_RS09375 or U5Q_RS07025

23. Thiamin diphosphate carboxylase
   Acetaldehyde + Thiamine diphosphate ⇌ Hydroxy ethyl Thiamin diphosphate  (cytosol)
   Genes: U5Q_RS04815

24. aldehyde dehydrogenase D glyceraldehyde NAD
   D-Glyceraldehyde + H2O + NAD+ → D-glycerate + 2 H+ + NADH  (cytosol)
   Genes: U5Q_RS15145 or U5Q_RS14250

25. 6-phospho-beta-glucosidase, EC 3.2.1.86
   6-Phospho-beta-D-glucosyl-(1,4)-D-glucose + H2O → D-Glucose 6-phosphate + D-glucose  (cytosol)
   Genes: U5Q_RS05200

26. aldose 1-epimerase (glucose), reversible, EC 5.1.3.3
   beta D-glucose ⇌ D-glucose  (cytosol)
   Genes: U5Q_RS16215

27. Hexokinase (D-Glucose:ATP), EC 2.7.1.1, 2.7.1.2
   ATP + D-glucose → ADP + D-Glucose 6-phosphate + H+  (cytosol)
   Genes: U5Q_RS12220

28. Enolase, EC 4.2.1.11
   D-Glycerate 2-phosphate ⇌ H2O + Phosphoenolpyruvate  (cytosol)
   Genes: 1158468.3.662_3.peg

29. Pyruvate Kinase, EC 2.7.1.40
   ADP + H+ + Phosphoenolpyruvate → ATP + Pyruvate  (cytosol)
   Genes: 1158468.3.1687_36.peg

30. L-Lactate Dehydrogenase, EC 1.1.1.27
   L-lactate + NAD+ ⇌ H+ + NADH + Pyruvate  (cytosol)
   Genes: U5Q_RS17520 or U5Q_RS05075

31. fructose-1-phosphate kinase, EC 2.7.1.56
   ATP + D-Fructose 1-phosphate → ADP + D-Fructose 1,6-bisphosphate + H+  (cytosol)
   Genes: U5Q_RS15525 and U5Q_RS07545

32. ATPD-glucose 6-phosphotransferase, EC 2.7.1.1
   ATP + beta D-glucose → ADP + beta-D-glucose 6-phosphate + H+  (cytosol)
   Genes: U5Q_RS12220

33. Phosphofructokinase, EC 2.7.1.11
   ATP + D-Tagatose 6-phosphate → ADP + H+ + D-Tagatose 1,6-biphosphate  (cytosol)
   Genes: (U5Q_RS07545 and U5Q_RS15525) or U5Q_RS12975

Genes: U5Q_RS05200, U5Q_RS13145, U5Q_RS11215, U5Q_RS04620, U5Q_RS07080, U5Q_RS14250, U5Q_RS15145, 1158468.3.662_3.peg, 1158468.3.2098_5.peg, 1158468.3.2570_4.peg, 1158468.3.2479_9.peg, U5Q_RS15525, U5Q_RS07545, U5Q_RS08725, U5Q_RS16215, 1158468.3.1677_15.peg, 1158468.3.1912_12.peg, U5Q_RS12220, U5Q_RS17520, U5Q_RS05075, U5Q_RS09370, U5Q_RS12080, U5Q_RS09375, U5Q_RS07025, 1158468.3.1688_22.peg, U5Q_RS12975, 1158468.3.822_27.peg, 1158468.3.659_30.peg, 1158468.3.2384_33.peg, 1158468.3.661_34.peg, 1158468.3.1687_36.peg, U5Q_RS04815, 1158468.3.660_45.peg